One subsystem of Model Exported from COBRA Toolbox (emilpaulitz/PCM), a genome-scale metabolic model of an organism or community that the file does not name: 3 reactions and 3 genes.

reaction | equation | compartment | EC | gene rule | PMID
L-arginine carboxy-lyase (agmatine-forming) | L-Arginine + 1.92361 prot_Q9SI64 -> Agmatine + CO2, carbon dioxide | chloroplast | 4.1.1.19 | At2g16500 | -
agmatine amidinohydrolase | H2O, water + Agmatine + 3.51667 prot_Q9ZPF5 -> Urea + Putrescine | chloroplast | 3.5.3.11 | At4g08870 | -
L-arginine carboxy-lyase (agmatine-forming) | L-Arginine + 1.94997 prot_O23141 -> Agmatine + CO2, carbon dioxide | chloroplast | 4.1.1.19 | At4g34710 | -

Genes: At2g16500, At4g34710, At4g08870

Subsystem: MetaCyc:putrescine biosynthesis I